maripaludis_filled_KBase_model (PriceLab/probannopy): Reactions with no subsystem (part 2 of 2)
Organism: an organism or community that the file does not name
212 reactions and 89 genes.

106. menaquinone biosynthesis protein related, EC 2.5.1.64, 4.1.1.71, 4.1.3.-
   Isochorismate + 2-Oxoglutarate + H+ → Pyruvate + CO2 + SHCHC  (cytosol_0)
   Genes: unknown gene

107. pyruvate ferredoxin oxidoreductase, EC 1.2.7.1
   CO2 + Acetyl-CoA + H+ + Reducedferredoxin ⇌ CoA + Pyruvate + Oxidizedferredoxin  (cytosol_0)
   Genes: ((kb|g.575.peg.673)) or ((kb|g.575.peg.952)) or ((kb|g.575.peg.562)) or ((kb|g.575.peg.454)) or ((kb|g.575.peg.115)) or ((kb|g.575.peg.693))

108. 2-Acetolactate pyruvate-lyase (carboxylating), EC 2.2.1.6
   TPP + ALCTT ⇌ Pyruvate + 2-Hydroxyethyl-ThPP  (cytosol_0)
   Genes: (kb|g.575.peg.1467) and (kb|g.575.peg.1371)

109. 3 deoxy D manno octulosonate D arabinose lyase pyruvate forming, EC 4.1.2.23
   D-Arabinose + Pyruvate → KDO  (cytosol_0)
   Genes: unknown gene

110. (S)-2-Aceto-2-hydroxybutanoate pyruvate-lyase (carboxylating), EC 2.2.1.6
   2-Oxobutyrate + 2-Hydroxyethyl-ThPP ⇌ TPP + 2-Aceto-2-hydroxybutanoate  (cytosol_0)
   Genes: (kb|g.575.peg.1467) and (kb|g.575.peg.1371)

111. rxn07056, EC 3.5.1.1, 3.5.1.12, 3.5.1.19
   H2O + Amide ⇌ NH3 + Carboxylic acid  (cytosol_0)
   Genes: kb|g.575.peg.801

112. Dihydrolipoamide:NAD+ oxidoreductase, EC 1.8.1.4
   NAD + Dihydrolipoamide ⇌ NADH + H+ + Lipoamide  (cytosol_0)
   Genes: kb|g.575.peg.935

113. isohexadecanoyl-lipoteichoic acid synthesis (n=24), linked, N-acetylglucosamine substituted, EC 2.7.8.-
   24 UDP-N-acetylglucosamine + Isohexadecanoyllipoteichoic acid (n=24), linked, unsubstituted ⇌ 24 UDP + Isohexadecanoyllipoteichoic acid (n=24), linked, N-acetyl-D-glucosamine  (cytosol_0)
   Genes: kb|g.575.peg.846

114. Formylmethanofuran:(NAD) oxidoreductase, EC 1.2.99.5
   H2O + NAD + Formylmethanofuran → NADH + CO2 + Methanofuran  (cytosol_0)
   Genes: ((kb|g.575.peg.243) and (kb|g.575.peg.1389 or kb|g.575.peg.481)) or ((kb|g.575.peg.1331 or kb|g.575.peg.680)) or ((kb|g.575.peg.1571 or kb|g.575.peg.1587) and (kb|g.575.peg.1482) and (kb|g.575.peg.1482))

115. Biotin-amide amidohydrolase, EC 3.5.1.12
   H2O + Biotin amide ⇌ NH3 + BIOT  (cytosol_0)
   Genes: kb|g.575.peg.801

116. Undecaprenyl-diphospho-N-acetylmuramoyl-(N-acetylglucosamine)-, EC 6.3.1.2
   ATP + NH3 + Undecaprenyl-diphospho-N-acetylmuramoyl--N-acetylglucosamine-L-ala-D-glu-meso-2-6-diaminopimeloyl-D-ala-D-ala → ADP + Phosphate + H+ + Undecaprenyl-diphospho-N-acetylmuramoyl-(N-acetylglucosamine)-L-alanyl-D-glutaminyl-meso-2,6-diaminopimeloyl-D-alanyl-D-alanine  (cytosol_0)
   Genes: kb|g.575.peg.507

117. 1 4 alpha glucan branching enzyme
   Phosphate + Glycogen ⇌ Glucose-1-phosphate + glycogen(n-1)  (cytosol_0)
   Genes: kb|g.575.peg.725

118. rxn04133
   H2O + 5-Hydroxyisourate → CO2 + H+ + Allantoin  (cytosol_0)
   Genes: unknown gene

119. myristoyl-lipoteichoic acid synthesis (n=24), linked, N-acetylglucosamine substituted, EC 2.7.8.-
   24 UDP-N-acetylglucosamine + Myristoyllipoteichoic acid (n=24), linked, unsubstituted ⇌ 24 UDP + Myristoyllipoteichoic acid (n=24), linked, N-acetyl-D-glucosamine  (cytosol_0)
   Genes: kb|g.575.peg.846

120. CDP-diacylglycerol synthetase (n-C14:0), EC 2.7.7.41
   CTP + 1,2-ditetradecanoyl-sn-glycerol 3-phosphate ⇌ PPi + H+ + CDP-1,2-ditetradecanoylglycerol  (cytosol_0)
   Genes: kb|g.575.peg.89

121. Phosphatidylserine syntase (n-C14:0), EC 2.7.8.8
   L-Serine + CDP-1,2-ditetradecanoylglycerol → CMP + 2 H+ + phosphatidylserine ditetradecanoyl  (cytosol_0)
   Genes: kb|g.575.peg.148

122. isotetradecanoyl-lipoteichoic acid synthesis (n=24), linked, N-acetylglucosamine substituted, EC 2.7.8.-
   24 UDP-N-acetylglucosamine + Isotetradecanoyllipoteichoic acid (n=24), linked, unsubstituted ⇌ 24 UDP + Isotetradecanoyllipoteichoic acid (n=24), linked, N-acetyl-D-glucosamine  (cytosol_0)
   Genes: kb|g.575.peg.846

123. fatty-acid--CoA ligase (octadecenoate)
   ATP + CoA + octadecenoate → PPi + AMP + Octadecenoyl-CoA  (cytosol_0)
   Genes: kb|g.575.peg.1017

124. diaminopimelate dehydrogenase
   NH3 + 2 H+ + tetrahydrodipicolinate + NADPH → NADP + meso-2,6-Diaminopimelate  (cytosol_0)
   Genes: unknown gene

125. adenylate kinase (Inorganic triphosphate)
   Triphosphate + AMP → PPi + ADP  (cytosol_0)
   Genes: unknown gene

126. b-ketoacyl synthetase (n-C18:1)
   15 NADP + 8 CO2 + octadecenoate + 9 CoA + 7 H2O → 15 NADPH + 8 Malonyl-CoA + Acetyl-CoA + 22 H+  (cytosol_0)
   Genes: unknown gene

127. 2-octaprenylphenol hydroxylase
   O2 + 2 2-Octaprenylphenol → 2 2-Octaprenyl-6-hydroxyphenol  (cytosol_0)
   Genes: unknown gene

128. O-Succinylbenzoyl-CoA 1,4-dihydroxy-2-naphthoate-lyase, EC 4.1.3.36
   Succinylbenzoyl-CoA → 1-4-Dihydroxy-2-naphthoate + CoA  (cytosol_0)
   Genes: unknown gene

129. NCAIR synthetase and NCAIR mutase
   ATP + AIR + H2CO3 → 5'-Phosphoribosyl-4-carboxy-5-aminoimidazole + Phosphate + H+ + ADP  (cytosol_0)
   Genes: unknown gene

130. 5-methyltetrahydropteroyltri-l-glutamate synthesis
   L-Serine + H+ + NADH + Tetrahydropteroyltri-L-glutamate → H2O + 5-Methyltetrahydropteroyltri-L-glutamate + Glycine + NAD  (cytosol_0)
   Genes: unknown gene

131. 2-octaprenyl-6-methoxyphenol hydroxylase
   2-Octaprenyl-6-methoxyphenol + O2 → 2-Octaprenyl-6-methoxy-1,4-benzoquinone + H2O  (cytosol_0)
   Genes: unknown gene

132. Hydrogen sulfide oxidation
   2 O2 + H2S → H+ + Sulfate  (cytosol_0)
   Genes: unknown gene

133. 4-amino-2-methyl-5-phosphomethylpyrimidine synthetase
   AIR + NAD + H2O → 4 H+ + 4-Amino-5-phosphomethyl-2-methylpyrimidine + 2 Formate + NADH  (cytosol_0)
   Genes: unknown gene

134. Formate:dihydrofolate ligase (ADP-forming), EC 6.3.4.17
   ATP + Formate + Dihydrofolate ⇌ ADP + Phosphate + 10-Formyldihydrofolate  (cytosol_0)
   Genes: kb|g.575.peg.336

135. trans-hexaprenyltranstransferase, EC 2.5.1.-, 2.5.1.30
   all-trans-Hexaprenyl diphosphate + Isopentenyldiphosphate → PPi + all-trans-Heptaprenyl diphosphate + H+  (cytosol_0)
   Genes: unknown gene

136. rxn12008, EC 2.5.1.-
   Isopentenyldiphosphate + all-trans-Heptaprenyl diphosphate → H+ + PPi + Farnesylfarnesylgeraniol  (cytosol_0)
   Genes: unknown gene

137. LPS heptose kinase I (LPS core synthesis)
   ATP + heptosyl-heptosyl-kdo2-lipidA → 4 H+ + phospho-heptosyl-heptosyl-kdo2-lipidA + ADP  (cytosol_0)
   Genes: unknown gene

138. heptosyltransferase III (LPS core synthesis)
   phospho-heptosyl-heptosyl-kdo2-lipidA + ADP-L-glycero-D-manno-heptose → ADP + heptosyl-phospho-heptosyl-heptosyl-kdo2-lipidA  (cytosol_0)
   Genes: unknown gene

139. LPS heptose kinase II (LPS core synthesis)
   heptosyl-phospho-heptosyl-heptosyl-kdo2-lipidA + ATP → phospho-heptosyl-phospho-heptosyl-heptosyl-kdo2-lipidA + H+ + ADP  (cytosol_0)
   Genes: unknown gene

140. 3-deoxy-D-manno-octulosonic acid transferase III (LPS core biosynthesis)
   CMP-KDO + phospho-heptosyl-phospho-heptosyl-heptosyl-kdo2-lipidA → CMP + H+ + kdo-phospho-heptosyl-phospho-heptosyl-heptosyl-kdo2-lipidA  (cytosol_0)
   Genes: unknown gene

141. rhamnosyltransferase I (LPS core biosynthesis)
   dTDP-rhamnose + kdo-phospho-heptosyl-phospho-heptosyl-heptosyl-kdo2-lipidA + 4 H+ → inner core oligosaccharide lipid A + dTDP  (cytosol_0)
   Genes: unknown gene

142. glucosyltransferase I (LPS core synthesis)
   UDP-glucose + inner core oligosaccharide lipid A → 4 H+ + glucosyl-inner core oligosaccharide lipid A + UDP  (cytosol_0)
   Genes: unknown gene

143. galactosyltransferase I (LPS core synthesis)
   glucosyl-inner core oligosaccharide lipid A + UDP-glucose → galactosyl-glucosyl-inner core oligosaccharide lipid A + UDP  (cytosol_0)
   Genes: unknown gene

144. glucosyltransferase II (LPS core synthesis)
   galactosyl-glucosyl-inner core oligosaccharide lipid A + UDP-glucose → glucosyl-galactosyl-glucosyl-inner core oligosaccharide lipid A + UDP  (cytosol_0)
   Genes: unknown gene

145. glucosyltransferase III (LPS core synthesis)
   glucosyl-galactosyl-glucosyl-inner core oligosaccharide lipid A + UDP-glucose → UDP + glucosyl-glucosyl-galactosyl-glucosyl-inner core oligosaccharide lipid A  (cytosol_0)
   Genes: unknown gene

146. heptosyltransferase IV (LPS core synthesis)
   ADP-L-glycero-D-manno-heptose + glucosyl-glucosyl-galactosyl-glucosyl-inner core oligosaccharide lipid A → ADP + core oligosaccharide lipid A  (cytosol_0)
   Genes: unknown gene

147. Biotin synthase, EC 2.8.1.6
   S-Adenosyl-L-methionine + S + Dethiobiotin → L-Methionine + H+ + BIOT + 5'-Deoxyadenosine  (cytosol_0)
   Genes: kb|g.575.peg.598

148. S Adenosyl L methionine tRNA uridine 3 3 amino 3 carboxypropyltransferase, EC 2.5.1.25
   S-Adenosyl-L-methionine + tRNA uridine ⇌ 2 H+ + 5-Methylthioadenosine + tRNA 3-(3-amino-3-carboxypropyl)-uridine  (cytosol_0)
   Genes: kb|g.575.peg.1086

149. S-Adenosyl-L-methionine hydrolase, EC 3.3.1.2
   5-Methylthioadenosine + H+ + L-Homoserine → H2O + S-Adenosyl-L-methionine  (cytosol_0)
   Genes: unknown gene

150. Methyltransferase, EC 2.1.1.-
   S-Adenosyl-L-methionine + Tetrahydropteroyltri-L-glutamate → S-Adenosyl-homocysteine + H+ + 5-Methyltetrahydropteroyltri-L-glutamate  (cytosol_0)
   Genes: kb|g.575.peg.1520

151. hydrogen peroxide reductase (thioredoxin), EC 1.11.1.-
   H2O2 + trdrd → 2 H2O + trdox  (cytosol_0)
   Genes: kb|g.575.peg.1557 or kb|g.575.peg.246

152. acetyl phosphate ammonia thioredoxin disulfide oxidoreductaseglycine forming, EC 1.21.4.2
   trdox + Acetylphosphate + H2O + NH3 → Glycine + Phosphate + trdrd + H+  (cytosol_0)
   Genes: unknown gene

153. 8-methyl-decanoyl-ACP:malonyl-[acyl-carrier-protein] C-acyltransferase (decarboxylating), EC 2.3.1.0
   8-methyl-decanoyl-ACP + Malonyl-acyl-carrierprotein- → 10-methyl-3-oxo-dodecanoyl-ACP + CO2 + ACP  (cytosol_0)
   Genes: unknown gene

154. fatty-acyl-ACP synthase (n-C16:0ACP), mitochondrial
   CO2 + 2 NADP + Palmitoyl-ACP + ACP + H2O → Myristoyl-ACP + 2 NADPH + Malonyl-acyl-carrierprotein- + H+  (cytosol_0)
   Genes: unknown gene

155. fatty-acyl-ACP synthase (n-C14:0ACP), mitochondrial
   CO2 + 2 NADP + Myristoyl-ACP + ACP + H2O → Malonyl-acyl-carrierprotein- + Dodecanoyl-ACP + 2 NADPH + 2 H+  (cytosol_0)
   Genes: unknown gene

156. 7-methyl-octanoyl-ACP:malonyl-[acyl-carrier-protein] C-acyltransferase (decarboxylating), EC 2.3.1.0
   7-methyl-octanoyl-ACP + Malonyl-acyl-carrierprotein- → CO2 + ACP + 9-methyl-3-oxo-decanoyl-ACP  (cytosol_0)
   Genes: unknown gene

157. Fatty acid biosynthesis n C18 0
   Octadecanoyl-ACP + 8 H2O + 7 ACP + 7 CO2 + 16 NADP → 15 H+ + 7 Malonyl-acyl-carrierprotein- + 16 NADPH + Acetoacetyl-ACP  (cytosol_0)
   Genes: unknown gene

158. 12-methyl-tetra-decanoyl-ACP:malonyl-[acyl-carrier-protein] C-acyltransferase (decarboxylating), EC 2.3.1.0
   12-methyl-tetra-decanoyl-ACP + Malonyl-acyl-carrierprotein- → CO2 + 14-methyl-3-oxo-hexa-decanoyl-ACP + ACP  (cytosol_0)
   Genes: unknown gene

159. fatty-acyl-ACP synthase (n-C18:1ACP), mitochondrial
   Octadecenoyl-ACP + 3 H2O + CO2 + 3 NADP + ACP → 3 H+ + O2 + Palmitoyl-ACP + Malonyl-acyl-carrierprotein- + 3 NADPH  (cytosol_0)
   Genes: unknown gene

160. 4-methyl-hexanoyl-ACP:malonyl-[acyl-carrier-protein] C-acyltransferase (decarboxylating), EC 2.3.1.0
   Malonyl-acyl-carrierprotein- + 4-methyl-hexanoyl-ACP → 6-methyl-3-oxo-octanoyl-ACP + CO2 + ACP  (cytosol_0)
   Genes: unknown gene

161. 3-methylbutanoyl-CoA:[acyl-carrier-protein] transferase, EC 2.3.1.0
   ACP + Isovaleryl-CoA → CoA + H+ + isovaleryl-ACP  (cytosol_0)
   Genes: unknown gene

162. 3-methylbutanoyl-ACP:malonyl-[acyl-carrier-protein] C-acyltransferase (decarboxylating), EC 2.3.1.0
   Malonyl-acyl-carrierprotein- + isovaleryl-ACP → ACP + 5-methyl-3-oxo-hexanoyl-ACP + CO2  (cytosol_0)
   Genes: unknown gene

163. fatty-acyl-ACP hydrolase
   octadecenoate + ACP → Octadecenoyl-ACP + H2O  (cytosol_0)
   Genes: unknown gene

164. 2-methylbutanoyl-CoA:[acyl-carrier-protein] transferase, EC 2.3.1.0
   2-Methylbutyryl-CoA + ACP → 2-methylbutyryl-ACP + H+ + CoA  (cytosol_0)
   Genes: unknown gene

165. 4-methyl-3-oxo-hexanoyl-ACP:malonyl-[acyl-carrier-protein] C-acyltransferase (decarboxylating), EC 2.3.1.0
   Malonyl-acyl-carrierprotein- + 2-methylbutyryl-ACP → ACP + CO2 + 4-methyl-3-oxo-hexanoyl-ACP  (cytosol_0)
   Genes: unknown gene

166. 4-methyl-3-oxo-hexanoyl-ACP:NADP+ oxidoreductase, EC 1.1.1.0
   H+ + NADPH + 4-methyl-3-oxo-hexanoyl-ACP → 4-methyl-3-hydroxy-hexanoyl-ACP + NADP  (cytosol_0)
   Genes: unknown gene

167. 4-methyl-3-hydroxy-hexanoyl-ACP hydro-lyase, EC 4.2.1.0
   4-methyl-3-hydroxy-hexanoyl-ACP → 4-methyl-trans-hex-2-enoyl-ACP + H2O  (cytosol_0)
   Genes: unknown gene

168. 4-methyl-trans-hex-2-enoyl-ACP:NADP+ oxidoreductase (A-specific), EC 1.3.1.0
   4-methyl-trans-hex-2-enoyl-ACP + NADPH + H+ → NADP + 4-methyl-hexanoyl-ACP  (cytosol_0)
   Genes: unknown gene

169. 5-methyl-3-oxo-hexanoyl-ACP:NADP+ oxidoreductase, EC 1.1.1.0
   H+ + NADPH + 5-methyl-3-oxo-hexanoyl-ACP → 5-methyl-3-hydroxy-hexanoyl-ACP + NADP  (cytosol_0)
   Genes: unknown gene

170. 5-methyl-3-hydroxy-hexanoyl-ACP hydro-lyase, EC 4.2.1.0
   5-methyl-3-hydroxy-hexanoyl-ACP → H2O + 5-methyl-trans-hex-2-enoyl-ACP  (cytosol_0)
   Genes: unknown gene

171. 5-methyl-trans-hex-2-enoyl-ACP:NADP+ oxidoreductase (A-specific), EC 1.3.1.0
   NADPH + 5-methyl-trans-hex-2-enoyl-ACP + H+ → 5-methyl-hexanoyl-ACP + NADP  (cytosol_0)
   Genes: unknown gene

172. 5-methyl-hexanoyl-ACP:malonyl-[acyl-carrier-protein] C-acyltransferase (decarboxylating), EC 2.3.1.0
   5-methyl-hexanoyl-ACP + Malonyl-acyl-carrierprotein- → ACP + CO2 + 7-methyl-3-oxo-octanoyl-ACP  (cytosol_0)
   Genes: unknown gene

173. 7-methyl-3-oxo-octanoyl-ACP:NADP+ oxidoreductase, EC 1.1.1.0
   NADPH + H+ + 7-methyl-3-oxo-octanoyl-ACP → 7-methyl-3-hydroxy-octanoyl-ACP + NADP  (cytosol_0)
   Genes: unknown gene

174. 7-methyl-3-hydroxy-octanoyl-ACP hydro-lyase, EC 4.2.1.0
   7-methyl-3-hydroxy-octanoyl-ACP → 7-methyl-trans-oct-2-enoyl-ACP + H2O  (cytosol_0)
   Genes: unknown gene

175. 7-methyl-trans-oct-2-enoyl-ACP:NADP+ oxidoreductase (A-specific), EC 1.3.1.0
   NADPH + 7-methyl-trans-oct-2-enoyl-ACP + H+ → NADP + 7-methyl-octanoyl-ACP  (cytosol_0)
   Genes: unknown gene

176. 6-methyl-3-oxo-octanoyl-ACP:NADP+ oxidoreductase, EC 1.1.1.0
   H+ + NADPH + 6-methyl-3-oxo-octanoyl-ACP → 6-methyl-3-hydroxy-octanoyl-ACP + NADP  (cytosol_0)
   Genes: unknown gene

177. 6-methyl-3-hydroxy-octanoyl-ACP hydro-lyase, EC 4.2.1.0
   6-methyl-3-hydroxy-octanoyl-ACP → H2O + 6-methyl-trans-oct-2-enoyl-ACP  (cytosol_0)
   Genes: unknown gene

178. 6-methyl-trans-oct-2-enoyl-ACP:NADP+ oxidoreductase (A-specific), EC 1.3.1.0
   6-methyl-trans-oct-2-enoyl-ACP + H+ + NADPH → NADP + 6-methyl-octanoyl-ACP  (cytosol_0)
   Genes: unknown gene

179. 6-methyl-octanoyl-ACP:malonyl-[acyl-carrier-protein] C-acyltransferase (decarboxylating), EC 2.3.1.0
   Malonyl-acyl-carrierprotein- + 6-methyl-octanoyl-ACP → 8-methyl-3-oxo-decanoyl-ACP + ACP + CO2  (cytosol_0)
   Genes: unknown gene

180. 8-methyl-3-oxo-decanoyl-ACP:NADP+ oxidoreductase, EC 1.1.1.0
   8-methyl-3-oxo-decanoyl-ACP + NADPH + H+ → 8-methyl-3-hydroxy-decanoyl-ACP + NADP  (cytosol_0)
   Genes: unknown gene

181. 8-methyl-3-hydroxy-decanoyl-ACP hydro-lyase, EC 4.2.1.0
   8-methyl-3-hydroxy-decanoyl-ACP → 8-methyl-trans-dec-2-enoyl-ACP + H2O  (cytosol_0)
   Genes: unknown gene

182. 8-methyl-trans-dec-2-enoyl-ACP:NADP+ oxidoreductase (A-specific), EC 1.3.1.0
   8-methyl-trans-dec-2-enoyl-ACP + H+ + NADPH → 8-methyl-decanoyl-ACP + NADP  (cytosol_0)
   Genes: unknown gene

183. 9-methyl-decanoyl-ACP:malonyl-[acyl-carrier-protein] C-acyltransferase (decarboxylating), EC 2.3.1.0
   9-methyl-decanoyl-ACP + Malonyl-acyl-carrierprotein- → ACP + CO2 + 11-methyl-3-oxo-dodecanoyl-ACP  (cytosol_0)
   Genes: unknown gene

184. 11-methyl-3-oxo-dodecanoyl-ACP:NADP+ oxidoreductase, EC 1.1.1.0
   NADPH + H+ + 11-methyl-3-oxo-dodecanoyl-ACP → 11-methyl-3-hydroxy-dodecanoyl-ACP + NADP  (cytosol_0)
   Genes: unknown gene

185. 11-methyl-3-hydroxy-dodecanoyl-ACP hydro-lyase, EC 4.2.1.0
   11-methyl-3-hydroxy-dodecanoyl-ACP → 11-methyl-trans-dodec-2-enoyl-ACP + H2O  (cytosol_0)
   Genes: unknown gene

186. 11-methyl-trans-dodec-2-enoyl-ACP:NADP+ oxidoreductase (A-specific), EC 1.3.1.0
   H+ + NADPH + 11-methyl-trans-dodec-2-enoyl-ACP → 11-methyl-dodecanoyl-ACP + NADP  (cytosol_0)
   Genes: unknown gene

187. 11-methyl-dodecanoyl-ACP:malonyl-[acyl-carrier-protein] C-acyltransferase (decarboxylating), EC 2.3.1.0
   11-methyl-dodecanoyl-ACP + Malonyl-acyl-carrierprotein- → ACP + CO2 + 13-methyl-3-oxo-tetra-decanoyl-ACP  (cytosol_0)
   Genes: unknown gene

188. 13-methyl-3-oxo-tetra-decanoyl-ACP:NADP+ oxidoreductase, EC 1.1.1.0
   13-methyl-3-oxo-tetra-decanoyl-ACP + NADPH + H+ → NADP + 13-methyl-3-hydroxy-tetra-decanoyl-ACP  (cytosol_0)
   Genes: unknown gene

189. 13-methyl-3-hydroxy-tetra-decanoyl-ACP hydro-lyase, EC 4.2.1.0
   13-methyl-3-hydroxy-tetra-decanoyl-ACP → H2O + 13-methyl-trans-tetra-dec-2-enoyl-ACP  (cytosol_0)
   Genes: unknown gene

190. 13-methyl-trans-tetra-dec-2-enoyl-ACP:NADP+ oxidoreductase (A-specific), EC 1.3.1.0
   H+ + 13-methyl-trans-tetra-dec-2-enoyl-ACP + NADPH → 13-methyl-tetra-decanoyl-ACP + NADP  (cytosol_0)
   Genes: unknown gene

191. 13-methyl-tetra-decanoyl-ACP:malonyl-[acyl-carrier-protein] C-acyltransferase (decarboxylating), EC 2.3.1.0
   Malonyl-acyl-carrierprotein- + 13-methyl-tetra-decanoyl-ACP → ACP + 15-methyl-3-oxo-hexa-decanoyl-ACP + CO2  (cytosol_0)
   Genes: unknown gene

192. 15-methyl-3-oxo-hexa-decanoyl-ACP:NADP+ oxidoreductase, EC 1.1.1.0
   H+ + NADPH + 15-methyl-3-oxo-hexa-decanoyl-ACP → 15-methyl-3-hydroxy-hexa-decanoyl-ACP + NADP  (cytosol_0)
   Genes: unknown gene

193. 15-methyl-3-hydroxy-hexa-decanoyl-ACP hydro-lyase, EC 4.2.1.0
   15-methyl-3-hydroxy-hexa-decanoyl-ACP → 15-methyl-trans-hexa-dec-2-enoyl-ACP + H2O  (cytosol_0)
   Genes: unknown gene

194. 15-methyl-trans-hexa-dec-2-enoyl-ACP:NADP+ oxidoreductase (A-specific), EC 1.3.1.0
   NADPH + 15-methyl-trans-hexa-dec-2-enoyl-ACP + H+ → 15-methyl-hexa-decanoyl-ACP + NADP  (cytosol_0)
   Genes: unknown gene

195. 15-methyl-hexa-decanoyl-ACP:[acyl-carrier-protein] transferase, EC 2.3.1.0
   2 H+ + 15-methyl-hexa-decanoyl-ACP + CoA → fa11coa + ACP  (cytosol_0)
   Genes: unknown gene

196. 10-methyl-dodecanoyl-ACP:malonyl-[acyl-carrier-protein] C-acyltransferase (decarboxylating), EC 2.3.1.0
   Malonyl-acyl-carrierprotein- + 10-methyl-dodecanoyl-ACP → ACP + 12-methyl-3-oxo-tetra-decanoyl-ACP + CO2  (cytosol_0)
   Genes: unknown gene

197. 12-methyl-3-oxo-tetra-decanoyl-ACP:NADP+ oxidoreductase, EC 1.1.1.0
   12-methyl-3-oxo-tetra-decanoyl-ACP + H+ + NADPH → 12-methyl-3-hydroxy-tetra-decanoyl-ACP + NADP  (cytosol_0)
   Genes: unknown gene

198. 12-methyl-3-hydroxy-tetra-decanoyl-ACP hydro-lyase, EC 4.2.1.0
   12-methyl-3-hydroxy-tetra-decanoyl-ACP → H2O + 12-methyl-trans-tetra-dec-2-enoyl-ACP  (cytosol_0)
   Genes: unknown gene

199. 12-methyl-trans-tetra-dec-2-enoyl-ACP:NADP+ oxidoreductase (A-specific), EC 1.3.1.0
   12-methyl-trans-tetra-dec-2-enoyl-ACP + NADPH + H+ → 12-methyl-tetra-decanoyl-ACP + NADP  (cytosol_0)
   Genes: unknown gene

200. 14-methyl-3-oxo-hexa-decanoyl-ACP:NADP+ oxidoreductase, EC 1.1.1.0
   14-methyl-3-oxo-hexa-decanoyl-ACP + H+ + NADPH → 14-methyl-3-hydroxy-hexa-decanoyl-ACP + NADP  (cytosol_0)
   Genes: unknown gene

201. 14-methyl-3-hydroxy-hexa-decanoyl-ACP hydro-lyase, EC 4.2.1.0
   14-methyl-3-hydroxy-hexa-decanoyl-ACP → 14-methyl-trans-hexa-dec-2-enoyl-ACP + H2O  (cytosol_0)
   Genes: unknown gene

202. 14-methyl-trans-hexa-dec-2-enoyl-ACP:NADP+ oxidoreductase (A-specific), EC 1.3.1.0
   H+ + NADPH + 14-methyl-trans-hexa-dec-2-enoyl-ACP → 14-methyl-hexa-decanoyl-ACP + NADP  (cytosol_0)
   Genes: unknown gene

203. 14-methyl-hexa-decanoyl-ACP:[acyl-carrier-protein] transferase, EC 2.3.1.0
   CoA + 14-methyl-hexa-decanoyl-ACP + 2 H+ → ACP + fa12coa  (cytosol_0)
   Genes: unknown gene

204. 9-methyl-3-oxo-decanoyl-ACP:NADP+ oxidoreductase, EC 1.1.1.0
   H+ + 9-methyl-3-oxo-decanoyl-ACP + NADPH → 9-methyl-3-hydroxy-decanoyl-ACP + NADP  (cytosol_0)
   Genes: unknown gene

205. 9-methyl-3-hydroxy-decanoyl-ACP hydro-lyase, EC 4.2.1.0
   9-methyl-3-hydroxy-decanoyl-ACP → H2O + 9-methyl-trans-dec-2-enoyl-ACP  (cytosol_0)
   Genes: unknown gene

206. 9-methyl-trans-dec-2-enoyl-ACP:NADP+ oxidoreductase (A-specific), EC 1.3.1.0
   9-methyl-trans-dec-2-enoyl-ACP + NADPH + H+ → NADP + 9-methyl-decanoyl-ACP  (cytosol_0)
   Genes: unknown gene

207. 10-methyl-3-oxo-dodecanoyl-ACP:NADP+ oxidoreductase, EC 1.1.1.0
   H+ + NADPH + 10-methyl-3-oxo-dodecanoyl-ACP → NADP + 10-methyl-3-hydroxy-dodecanoyl-ACP  (cytosol_0)
   Genes: unknown gene

208. 10-methyl-3-hydroxy-dodecanoyl-ACP hydro-lyase, EC 4.2.1.0
   10-methyl-3-hydroxy-dodecanoyl-ACP → 10-methyl-trans-dodec-2-enoyl-ACP + H2O  (cytosol_0)
   Genes: unknown gene

209. 10-methyl-trans-dodec-2-enoyl-ACP:NADP+ oxidoreductase (A-specific), EC 1.3.1.0
   10-methyl-trans-dodec-2-enoyl-ACP + H+ + NADPH → NADP + 10-methyl-dodecanoyl-ACP  (cytosol_0)
   Genes: unknown gene

210. Phospholipase A2 (phosphatidylethanolamine, n-C18:0) (periplasm), EC 3.1.1.4
   ocdca + L-2-Lysophosphatidylethanolamine + 3 H+ → H2O + phosphatidylethanolamine dioctadecanoyl  (cytosol_0)
   Genes: unknown gene

211. Lysophospholipase L1 (2-acylglycerophosphoethanolamine, n-C18:1) (periplasm), EC 3.1.1.5
   Glycerophosphoethanolamine + H+ + octadecenoate → L-2-Lysophosphatidylethanolamine + H2O  (cytosol_0)
   Genes: unknown gene

212. Lysophospholipase L1 (2-acylglycerophosphoethanolamine, n-C18:0) (periplasm), EC 3.1.1.5
   H2O + H+ + L-2-Lysophosphatidylethanolamine → ocdca + Glycerophosphoethanolamine  (cytosol_0)
   Genes: unknown gene